One subsystem of SRR9275106.asm1 (Gibbons-Lab/2021_microbiome_course_data), a genome-scale metabolic model of an organism or community that the file does not name: 96 reactions and 63 genes.
The model file names no subsystems; reactions are grouped by the subsystem or pathway that their identifiers have in BiGG, VMH, KEGG or MetaCyc, so a group may be only a fragment of its pathway.

1. S-Propane-1,2-diol facilitated transport
   (S)-Propane-1,2-diol [extracellular space] <-> (S)-Propane-1,2-diol [cytosol]
   Genes: k141_67_32
   MetaNetX MNXR94684

2. Lacaldehyde reductase (S-propane-1,2-diol forming), EC 1.1.1.77
   H+ + L-Lactaldehyde + Nicotinamide adenine dinucleotide - reduced <-> (S)-Propane-1,2-diol + Nicotinamide adenine dinucleotide  (cytosol)
   Genes: k141_69_163
   Rhea 15933, 15934; KEGG R02258; MetaNetX MNXR95714

3. 2-dehydro-3-deoxy-D-arabinonate Aldolase
   2-dehydro-3-deoxy-D-arabinonate <-> Glycolaldehyde + Pyruvate  (cytosol)
   Genes: k141_26_8

4. 2-dehydro-D-gluconate reductase (NADH)
   2-Dehydro-D-gluconate + H+ + Nicotinamide adenine dinucleotide - reduced -> D-Gluconate + Nicotinamide adenine dinucleotide  (cytosol)
   Genes: k141_59_244
   Rhea 27910, 27911; MetaNetX MNXR94783

5. Gluconokinase, EC 2.7.1.12
   ATP + D-Gluconate -> 6-Phospho-D-gluconate + ADP + H+  (cytosol)
   Genes: k141_65_28
   Rhea 19433, 19434; KEGG R01737; MetaNetX MNXR100390

6. Phosphogluconate phosphatase
   6-Phospho-D-gluconate + H2O -> D-Gluconate + Phosphate  (cytosol)
   Genes: k141_53_25 or k141_59_184

7. 2-dehydro-D-gluconate reductase (NADPH), EC 1.1.1.215
   2-Dehydro-D-gluconate + H+ + Nicotinamide adenine dinucleotide phosphate - reduced -> D-Gluconate + Nicotinamide adenine dinucleotide phosphate  (cytosol)
   Genes: k141_59_244
   Rhea 16653, 16654; KEGG R01739; MetaNetX MNXR94784

8. Alpha-amylase (periplasm)
   1,4-alpha-D-glucan -> Maltohexaose  (periplasm)
   Genes: k141_15_1 or k141_53_52
   MetaNetX MNXR95153

9. Arbutin 6-phosphate glucohydrolase, EC 3.2.1.86
   Arbutin 6-phosphate + H2O -> D-Glucose 6-phosphate + Hydroquinone  (cytosol)
   Genes: k141_56_37
   MetaNetX MNXR95165

10. Phosphoglucomutase, EC 5.4.2.2, 5.4.2.5, 5.4.2.8
   D-Glucose 1-phosphate <-> D-Glucose 6-phosphate  (cytosol)
   Genes: k141_26_5 or k141_53_25 or k141_59_184 or k141_65_193
   KEGG R08639; MetaNetX MNXR102548

11. N-acetylmuramate 6-phosphate hydrolase, EC 4.2.1.126
   N-acetylmuramate 6-phosphate + H2O -> N-Acetyl-D-glucosamine 6-phosphate + D-Lactate  (cytosol)
   Rhea 26410, 26411; KEGG R08555; MetaNetX MNXR95273

12. N-acetylmannosamine 6-phosphate epimerase, EC 5.1.3.9
   N-Acetyl-D-mannosamine 6-phosphate <-> N-Acetyl-D-glucosamine 6-phosphate  (cytosol)
   Rhea 25257, 25258; KEGG R02087; MetaNetX MNXR95804

13. Adenosine hydrolase, EC 3.2.2.1, 3.2.2.7, 3.2.2.8
   Adenosine + H2O -> Adenine + D-Ribose  (cytosol)
   Genes: k141_63_26
   Rhea 18669, 18670; KEGG R01245; MetaNetX MNXR95459

14. Ribokinase, EC 2.7.1.15
   ATP + D-Ribose -> ADP + H+ + Alpha-D-Ribose 5-phosphate  (cytosol)
   Genes: k141_67_25
   MetaNetX MNXR103431

15. Phosphopentomutase, EC 5.4.2.2, 5.4.2.7
   Alpha-D-Ribose 1-phosphate <-> Alpha-D-Ribose 5-phosphate  (cytosol)
   Genes: k141_26_5 or k141_65_193
   MetaNetX MNXR103115

16. Ribose 5-phosphate phosphatase
   H2O + Alpha-D-Ribose 5-phosphate -> Phosphate + D-Ribose  (cytosol)
   Genes: k141_59_184 or k141_63_221 or k141_69_100
   MetaNetX MNXR103410

17. Alcohol dehydrogenase (methanol), EC 1.1.1.244
   Methanol + Nicotinamide adenine dinucleotide <-> Formaldehyde + H+ + Nicotinamide adenine dinucleotide - reduced  (cytosol)
   Genes: k141_69_163
   Rhea 19401, 19402; KEGG R00605; MetaNetX MNXR95708

18. Alcohol dehydrogenase (glycerol), EC 1.1.1.21, 1.1.1.72
   D-Glyceraldehyde + H+ + Nicotinamide adenine dinucleotide - reduced <-> Glycerol + Nicotinamide adenine dinucleotide  (cytosol)
   Genes: k141_65_147 or k141_69_163
   Rhea 30027, 30028; KEGG R01036; MetaNetX MNXR95709

19. Alcohol dehydrogenase (butanol), EC 1.1.1.-
   Butanol + Nicotinamide adenine dinucleotide <-> Butanal + H+ + Nicotinamide adenine dinucleotide - reduced  (cytosol)
   Genes: k141_65_147 or k141_69_163
   Rhea 33199, 33200; KEGG R03544; MetaNetX MNXR95728

20. Aldehyde dehydrogenase (butanal, NAD)
   Butanal + H2O + Nicotinamide adenine dinucleotide -> Butyrate (n-C4:0) + 2 H+ + Nicotinamide adenine dinucleotide - reduced  (cytosol)
   MetaNetX MNXR95755

21. Aldehyde dehydrogenase (phenylacetaldehyde, NAD), EC 1.2.1.39, 1.2.1.5
   H2O + Nicotinamide adenine dinucleotide + Phenylacetaldehyde <-> 2 H+ + Nicotinamide adenine dinucleotide - reduced + Phenylacetic acid  (cytosol)
   Rhea 21392, 21393; KEGG R02536; MetaNetX MNXR95743

22. N-acetyl-D-mannosamine kinase, EC 2.7.1.60
   N-Acetyl-D-mannosamine + ATP -> N-Acetyl-D-mannosamine 6-phosphate + ADP + H+  (cytosol)
   Genes: k141_69_118 or k141_69_132 or k141_70_40
   Rhea 25253, 25254; KEGG R02705; MetaNetX MNXR95805

23. L-arabinose isomerase, EC 5.3.1.4, 5.3.1.5
   L-Arabinose <-> L-Ribulose  (cytosol)
   Genes: k141_67_88
   MetaNetX MNXR95922

24. L-ribulokinase (L-ribulose), EC 2.7.1.16
   ATP + L-Ribulose -> ADP + H+ + L-Ribulose 5-phosphate  (cytosol)
   Genes: k141_67_86
   Rhea 22072, 22073; KEGG R02439; MetaNetX MNXR103433

25. L-ribulose-phosphate 4-epimerase, EC 5.1.3.4
   L-Ribulose 5-phosphate <-> D-Xylulose 5-phosphate  (cytosol)
   Genes: k141_51_36 or k141_67_87
   Rhea 22368, 22369; KEGG R05850; MetaNetX MNXR103434

26. L-ascorbate 6-phosphate lactonase, EC 3.1.1.-
   L-ascorbate-6-phosphate + H2O -> 3-keto-L-gulonate-6-phosphate + H+  (cytosol)
   Rhea 28803, 28804; KEGG R07677; MetaNetX MNXR138067

27. 3-keto-L-gulonate 6-phosphate decarboxylase, EC 4.1.1.85
   3-keto-L-gulonate-6-phosphate + H+ -> CO2 + L-Xylulose 5-phosphate  (cytosol)
   Rhea 14353, 14354; KEGG R07125; MetaNetX MNXR100935

28. L-xylulose 5-phosphate 3-epimerase, EC 5.-.-.-, 5.1.3.22
   L-Xylulose 5-phosphate -> L-Ribulose 5-phosphate  (cytosol)
   Rhea 18497, 18498; KEGG R03244; MetaNetX MNXR105224

29. 6-phospho-beta-glucosidase
   6-Phospho-beta-D-glucosyl-(1,4)-D-glucose + H2O -> D-Glucose 6-phosphate + D-Glucose  (cytosol)
   Genes: k141_56_37
   MetaNetX MNXR96242

30. Xylose isomerase, EC 5.3.1.5
   D-Glucose <-> D-Fructose  (cytosol)
   Genes: k141_69_144
   Rhea 28546, 28547; KEGG R00307; MetaNetX MNXR105254

31. Hexokinase (D-fructose:ATP), EC 2.7.1.1, 2.7.1.4
   ATP + D-Fructose -> ADP + D-Fructose 6-phosphate + H+  (cytosol)
   Genes: k141_67_25 or k141_70_40
   KEGG R00867; MetaNetX MNXR100614

32. D-fructose 6-phosphate phosphatase
   D-Fructose 6-phosphate + H2O -> D-Fructose + Phosphate  (cytosol)
   Genes: k141_59_184 or k141_63_221 or k141_69_100
   MetaNetX MNXR99077

33. Mannitol-1-phosphate 5-dehydrogenase, EC 1.1.1.17
   D-Mannitol 1-phosphate + Nicotinamide adenine dinucleotide <-> D-Fructose 6-phosphate + H+ + Nicotinamide adenine dinucleotide - reduced  (cytosol)
   Rhea 19661, 19662; KEGG R02703; MetaNetX MNXR101311

34. Mannose-6-phosphate isomerase, EC 5.3.1.8
   D-Mannose 6-phosphate <-> D-Fructose 6-phosphate  (cytosol)
   Genes: k141_51_115 or k141_51_77
   KEGG R01819; MetaNetX MNXR101382

35. Sorbitol-6-phosphate dehydrogenase, EC 1.1.1.140
   Nicotinamide adenine dinucleotide + D-Sorbitol 6-phosphate <-> D-Fructose 6-phosphate + H+ + Nicotinamide adenine dinucleotide - reduced  (cytosol)
   Rhea 19837, 19838; KEGG R05607; MetaNetX MNXR104285

36. 3,5-cyclic-nucleotide phosphodiesterase
   Cyclic diguanosine monophosphate + H2O -> 5-Phosphoguanylyl(3->5)guanosine + H+  (cytosol)
   Genes: k141_67_99 or k141_71_14
   MetaNetX MNXR96524

37. Cytidine hydrolase, EC 3.2.2.3, 3.2.2.8
   Cytidine + H2O -> Cytosine + D-Ribose  (cytosol)
   Genes: k141_63_26
   Rhea 27958, 27959; KEGG R02137; MetaNetX MNXR97040

38. Diacetylchitobiose-6-phosphate hydrolase
   Diacetylchitobiose-6-phosphate + H2O -> N-Acetyl-D-glucosamine 6-phosphate + N-Acetyl-D-glucosamine  (cytosol)
   MetaNetX MNXR96671

39. 2,5-diketo-D-gluconate reductase
   2,5-diketo-D-gluconate + H+ + Nicotinamide adenine dinucleotide phosphate - reduced -> 2-Dehydro-L-gulonate + Nicotinamide adenine dinucleotide phosphate  (cytosol)
   Genes: k141_63_49 or k141_67_97
   MetaNetX MNXR97489

40. 2-dehydro-L-gulonate reductase (NADH)
   2-Dehydro-L-gulonate + H+ + Nicotinamide adenine dinucleotide - reduced -> L-Idonate + Nicotinamide adenine dinucleotide  (cytosol)
   Genes: k141_59_244
   MetaNetX MNXR94787

41. L-idonate 5-dehydrogenase, EC 1.1.1.264, 1.1.1.366
   5-Dehydro-D-gluconate + H+ + Nicotinamide adenine dinucleotide - reduced <-> L-Idonate + Nicotinamide adenine dinucleotide  (cytosol)
   Rhea 21172, 21173; KEGG R05683; MetaNetX MNXR100801

42. 2-dehydro-L-gulonate reductase (NADPH)
   2-Dehydro-L-gulonate + H+ + Nicotinamide adenine dinucleotide phosphate - reduced -> L-Idonate + Nicotinamide adenine dinucleotide phosphate  (cytosol)
   Genes: k141_59_244
   MetaNetX MNXR94788

43. 2,5-diketo-D-gluconate reductase (NADH)
   2,5-diketo-D-gluconate + H+ + Nicotinamide adenine dinucleotide - reduced -> 5-Dehydro-D-gluconate + Nicotinamide adenine dinucleotide  (cytosol)
   Genes: k141_59_244
   Rhea 30103, 30104; MetaNetX MNXR97490

44. 5-dehydro-D-gluconate reductase, EC 1.1.1.69
   5-Dehydro-D-gluconate + H+ + Nicotinamide adenine dinucleotide phosphate - reduced -> D-Gluconate + Nicotinamide adenine dinucleotide phosphate  (cytosol)
   Genes: k141_51_212
   Rhea 23936, 23937; KEGG R01740; MetaNetX MNXR95065

45. 2,5-diketo-D-gluconate reductase (NADPH), EC 1.1.1.215
   2,5-diketo-D-gluconate + H+ + Nicotinamide adenine dinucleotide phosphate - reduced -> 5-Dehydro-D-gluconate + Nicotinamide adenine dinucleotide phosphate  (cytosol)
   Genes: k141_59_244
   Rhea 27634, 27635; KEGG R08879; MetaNetX MNXR97491

46. Deoxyribokinase, EC 2.7.1.15
   ATP + Deoxyribose -> 2-Deoxy-D-ribose 5-phosphate + ADP + H+  (cytosol)
   Genes: k141_67_25
   KEGG R02750; MetaNetX MNXR97781

47. Deoxyribose-phosphate aldolase, EC 4.1.2.4
   2-Deoxy-D-ribose 5-phosphate -> Acetaldehyde + Glyceraldehyde 3-phosphate  (cytosol)
   Rhea 12821, 12822; KEGG R01066; MetaNetX MNXR97787

48. D-fructose 1-phosphate phosphatase
   D-Fructose 1-phosphate + H2O -> D-Fructose + Phosphate  (cytosol)
   Genes: k141_59_184 or k141_63_221

49. L-fuculose 1-phosphate aldolase, EC 4.1.2.17
   L-Fuculose 1-phosphate <-> Dihydroxyacetone phosphate + L-Lactaldehyde  (cytosol)
   Genes: k141_67_87
   Rhea 12933, 12934; KEGG R02262; MetaNetX MNXR99470

50. Alkaline phosphatase, EC 3.1.3.1, 3.1.3.2
   Dihydroxyacetone phosphate + H2O -> Dihydroxyacetone + Phosphate  (cytosol)
   Genes: k141_53_39 or k141_59_184
   Rhea 51728, 51729; KEGG R01010; MetaNetX MNXR95764

51. Dihydroxyacetone phosphotransferase, EC 2.7.1.121
   Dihydroxyacetone + Phosphoenolpyruvate -> Dihydroxyacetone phosphate + Pyruvate  (cytosol)
   Genes: k141_23_6
   Rhea 18381, 18382; KEGG R01012; MetaNetX MNXR97364

52. Glycerol-3-phosphate dehydrogenase (NADP), EC 1.1.1.94
   Glycerol 3-phosphate + Nicotinamide adenine dinucleotide phosphate <-> Dihydroxyacetone phosphate + H+ + Nicotinamide adenine dinucleotide phosphate - reduced  (cytosol)
   Genes: k141_65_14
   Rhea 11096, 11097; KEGG R00844; MetaNetX MNXR99877

53. Beta-fructofuranosidase, EC 3.2.1.26
   H2O + Sucrose 6-phosphate -> D-Fructose + D-Glucose 6-phosphate  (cytosol)
   Genes: k141_63_41
   KEGG R03921; MetaNetX MNXR99590

54. Glycerol 2-phosphate phosphatase (periplasmic), EC 3.1.3.19
   Glycerol 2-phosphate + H2O -> Glycerol + Phosphate  (periplasm)
   Genes: k141_53_39
   Rhea 13105, 13106; KEGG R01043; MetaNetX MNXR99852

55. Glycerol-3-phosphatase, EC 3.1.3.2, 3.1.3.21
   Glycerol 3-phosphate + H2O -> Glycerol + Phosphate  (cytosol)
   Genes: k141_69_100
   KEGG R00841; MetaNetX MNXR99894

56. A-galactosidase (melibiose), EC 3.2.1.22
   H2O + Melibiose -> D-Galactose + D-Glucose  (cytosol)
   Genes: k141_53_52 or k141_56_9 or k141_70_34
   MetaNetX MNXR138470

57. Galactokinase, EC 2.7.1.6
   ATP + D-Galactose <-> ADP + Alpha-D-Galactose 1-phosphate + H+  (cytosol)
   Genes: k141_70_32
   Rhea 13553, 13554; KEGG R01092; MetaNetX MNXR99985

58. UDPglucose--hexose-1-phosphate uridylyltransferase, EC 2.7.7.12
   Alpha-D-Galactose 1-phosphate + UDPglucose <-> D-Glucose 1-phosphate + UDPgalactose  (cytosol)
   Genes: k141_70_31
   Rhea 13989, 13990; KEGG R00955; MetaNetX MNXR143436

59. Maltodextrin phosphorylase (maltopentaose), EC 2.4.1.1
   Maltopentaose + Phosphate <-> D-Glucose 1-phosphate + Maltotetraose  (cytosol)
   Genes: k141_0_8
   Rhea 29647, 29648; MetaNetX MNXR101632

60. Maltodextrin phosphorylase (maltohexaose), EC 2.4.1.1
   Maltohexaose + Phosphate <-> D-Glucose 1-phosphate + Maltopentaose  (cytosol)
   Genes: k141_0_8
   Rhea 29683, 29684; MetaNetX MNXR101633

61. Maltodextrin phosphorylase (maltoheptaose), EC 2.4.1.1
   Maltoheptaose + Phosphate <-> D-Glucose 1-phosphate + Maltohexaose  (cytosol)
   Genes: k141_0_8
   MetaNetX MNXR101634

62. Amylomaltase (maltohexaose), EC 2.4.1.25
   Maltose + Maltohexaose -> D-Glucose + Maltoheptaose  (cytosol)
   Genes: k141_53_53 or k141_65_139
   MetaNetX MNXR95803

63. Maltodextrin glucosidase (maltoheptaose), EC 3.2.1.20
   H2O + Maltoheptaose -> D-Glucose + Maltohexaose  (cytosol)
   Genes: k141_53_52 or k141_56_4 or k141_70_34
   MetaNetX MNXR101623

64. Maltodextrin glucosidase (maltohexaose), EC 3.2.1.20
   H2O + Maltohexaose -> D-Glucose + Maltopentaose  (cytosol)
   Genes: k141_53_52 or k141_56_4 or k141_70_34
   MetaNetX MNXR101622

65. Amylomaltase (maltopentaose), EC 2.4.1.25
   Maltose + Maltopentaose -> D-Glucose + Maltohexaose  (cytosol)
   Genes: k141_53_53 or k141_65_139
   MetaNetX MNXR95802

66. Maltodextrin glucosidase (maltopentaose), EC 3.2.1.20, 3.2.1.74
   H2O + Maltopentaose -> D-Glucose + Maltotetraose  (cytosol)
   Genes: k141_53_52 or k141_56_4 or k141_70_34
   MetaNetX MNXR101621

67. Amylomaltase (maltotetraose), EC 2.4.1.25
   Maltose + Maltotetraose -> D-Glucose + Maltopentaose  (cytosol)
   Genes: k141_53_53 or k141_65_139
   MetaNetX MNXR95801

68. Maltodextrin glucosidase (maltotetraose)
   H2O + Maltotetraose -> D-Glucose + Maltotriose  (cytosol)
   Genes: k141_53_52 or k141_56_4 or k141_70_34
   MetaNetX MNXR101620

69. Amylomaltase (maltotriose), EC 2.4.1.25
   Maltose + Maltotriose -> D-Glucose + Maltotetraose  (cytosol)
   Genes: k141_53_53 or k141_65_139
   MetaNetX MNXR95800

70. Maltodextrin glucosidase (maltotriose), EC 3.2.1.20
   H2O + Maltotriose -> D-Glucose + Maltose  (cytosol)
   Genes: k141_53_52 or k141_56_32 or k141_56_4 or k141_70_34
   MetaNetX MNXR101619

71. Maltose trehalose isomerase, EC 5.4.99.16
   Trehalose <-> Maltose  (cytosol)
   Genes: k141_53_52 or k141_53_54 or k141_56_4
   Rhea 15145, 15146; KEGG R01557, R06218; MetaNetX MNXR101757

72. UDPglucose 4-epimerase, EC 5.1.3.2
   UDPglucose <-> UDPgalactose  (cytosol)
   Genes: k141_69_165
   Rhea 22168, 22169; KEGG R00291; MetaNetX MNXR143428

73. Galactitol-1-phosphate dehydrogenase, EC 1.1.1.251
   Galactitol 1-phosphate + Nicotinamide adenine dinucleotide <-> H+ + Nicotinamide adenine dinucleotide - reduced + D-Tagatose 6-phosphate  (cytosol)
   Genes: k141_65_143
   KEGG R05571; MetaNetX MNXR100275

74. Hydroxypyruvate reductase (NADH), EC 1.1.1.26, 1.1.1.29, 1.1.1.81
   H+ + Hydroxypyruvate + Nicotinamide adenine dinucleotide - reduced -> (R)-Glycerate + Nicotinamide adenine dinucleotide  (cytosol)
   Genes: k141_59_244 or k141_63_101 or k141_63_96
   Rhea 17905, 17906; KEGG R01388; MetaNetX MNXR100325

75. Hydroxypyruvate reductase (NADPH), EC 1.1.1.79, 1.1.1.81
   H+ + Hydroxypyruvate + Nicotinamide adenine dinucleotide phosphate - reduced -> (R)-Glycerate + Nicotinamide adenine dinucleotide phosphate  (cytosol)
   Genes: k141_59_244 or k141_63_101
   Rhea 18657, 18658; KEGG R01392; MetaNetX MNXR100336

76. B-galactosidase, EC 3.2.1.108, 3.2.1.23
   H2O + Lactose -> D-Galactose + D-Glucose  (cytosol)
   Genes: k141_36_41 or k141_3_6 or k141_56_16
   Rhea 10076, 10077; KEGG R01100, R06114; MetaNetX MNXR101000

77. B-galactosidase, EC 3.2.1.108, 3.2.1.23
   H2O + Lactose -> D-Galactose + D-Glucose  (periplasm)
   Genes: k141_36_35
   Rhea 10076, 10077; KEGG R01100, R06114; MetaNetX MNXR101000

78. Malate decarboxylating oxidoreductase (decarboxylating), EC 1.1.1.83
   D-Malate + Nicotinamide adenine dinucleotide -> CO2 + Nicotinamide adenine dinucleotide - reduced + Pyruvate  (cytosol)
   Genes: k141_70_23
   Rhea 18365, 18366; KEGG R00215; MetaNetX MNXR101339

79. 3-Methylbutanoyl-CoA:(acceptor) 2,3-oxidoreductase, EC 1.3.8.4, 1.3.8.7, 1.3.99.10
   Flavin adenine dinucleotide oxidized + Isovaleryl-CoA <-> 3-Methylbut-2-enoyl-CoA + Flavin adenine dinucleotide reduced  (cytosol)
   Rhea 12276, 12277; KEGG R04095; MetaNetX MNXR95318

80. 2-methylcitrate dehydratase, EC 4.2.1.79
   2-Methylcitrate -> Cis-2-Methylaconitate + H2O  (cytosol)
   Rhea 17725, 17726; KEGG R04424; MetaNetX MNXR101413

81. 2-methylisocitrate dehydratase, EC 4.2.1.99
   Cis-2-Methylaconitate + H2O <-> Methylisocitrate  (cytosol)
   Genes: k141_63_161
   Rhea 17941, 17942; KEGG R04425; MetaNetX MNXR101580

82. Methylmalonyl-CoA decarboxylase, EC 4.1.1.41, 4.1.1.9
   H+ + (S)-Methylmalonyl-CoA -> CO2 + Propanoyl-CoA  (cytosol)
   Genes: k141_65_84
   Rhea 21396, 21397; KEGG R00923; MetaNetX MNXR101656

83. Phosphate acetyltransferase, EC 2.3.1.222, 2.3.1.8
   Phosphate + Propanoyl-CoA -> Coenzyme A + Propanoyl phosphate  (cytosol)
   Genes: k141_51_144
   Rhea 28046, 28047; KEGG R00921; MetaNetX MNXR102416

84. Propionate kinase, EC 2.7.2.15
   ADP + Propanoyl phosphate <-> ATP + Propionate (n-C3:0)  (cytosol)
   Genes: k141_51_143
   MetaNetX MNXR95897

85. 2-Oxobutanoate formate lyase, EC 2.3.1.54
   2-Oxobutanoate + Coenzyme A -> Formate + Propanoyl-CoA  (cytosol)
   Genes: k141_36_22 or k141_63_225 or (k141_63_225 and k141_63_226)
   Rhea 28054, 28055; KEGG R06987; MetaNetX MNXR102135

86. Phosphoglycolate phosphatase, EC 3.1.3.18
   2-Phosphoglycolate + H2O -> Glycolate + Phosphate  (cytosol)
   Genes: k141_53_25
   Rhea 14369, 14370; KEGG R01334; MetaNetX MNXR102543

87. Phosphomannomutase, EC 5.4.2.8
   D-Mannose 1-phosphate <-> D-Mannose 6-phosphate  (cytosol)
   Genes: k141_26_5 or k141_51_115 or k141_65_193
   Rhea 11140, 11141; KEGG R01818; MetaNetX MNXR101729

88. Mannose 6-phosphate phosphatase
   H2O + D-Mannose 6-phosphate -> D-Mannose + Phosphate  (cytosol)
   Genes: k141_63_221 or k141_69_100
   Rhea 28554, 28555; MetaNetX MNXR101671

89. Propane-1,2-diol:NADP+ 1-oxidoreductase, EC 1.1.1
   H+ + D-Lactaldehyde + Nicotinamide adenine dinucleotide phosphate - reduced -> (R)-Propane-1,2-diol + Nicotinamide adenine dinucleotide phosphate  (cytosol)
   Genes: k141_63_49 or k141_67_97
   MetaNetX MNXR103108

90. Ribose 5-phosphate phosphatase
   H2O + Alpha-D-Ribose 5-phosphate -> Phosphate + D-Ribose  (periplasm)
   Genes: k141_53_39
   MetaNetX MNXR103410

91. Ribulose-5-Phosphate Phosphatase
   H2O + D-Ribulose 5-phosphate -> Phosphate + D-Ribulose  (cytosol)
   Genes: k141_59_184

92. Sucrose hydrolyzing enzyme, EC 2.4.1.10, 2.4.1.4, 2.4.1.9, 3.2.1.10, 3.2.1.20, 3.2.1.26, 3.2.1.48
   H2O + Sucrose -> D-Fructose + D-Glucose  (cytosol)
   Genes: k141_56_4 or k141_63_41
   KEGG R00801, R06087; MetaNetX MNXR104638

93. Trehalose-6-phosphate hydrolase, EC 3.2.1.122, 3.2.1.93
   H2O + Alpha,alpha'-Trehalose 6-phosphate -> D-Glucose 6-phosphate + D-Glucose  (cytosol)
   Genes: k141_56_4
   Rhea 23008, 23009; KEGG R00837, R06113; MetaNetX MNXR104925

94. Uridine hydrolase, EC 3.2.2.3
   H2O + Uridine -> D-Ribose + Uracil  (cytosol)
   Genes: k141_63_26
   Rhea 15577, 15578; KEGG R01080; MetaNetX MNXR105161

95. Xylose isomerase, EC 5.3.1.5
   D-Xylose <-> D-Xylulose  (cytosol)
   Genes: k141_69_144
   Rhea 22816, 22817; KEGG R01432; MetaNetX MNXR105253

96. Xylulokinase, EC 2.7.1.17
   ATP + D-Xylulose -> ADP + H+ + D-Xylulose 5-phosphate  (cytosol)
   Genes: k141_67_86 or k141_69_133
   Rhea 10964, 10965; KEGG R01639; MetaNetX MNXR105255

Genes: k141_67_32, k141_26_8, k141_59_244, k141_51_212, k141_15_1, k141_53_52, k141_56_37, k141_63_26, k141_69_163, k141_65_147, k141_53_39, k141_59_184, k141_53_53, k141_65_139, k141_69_118, k141_69_132, k141_70_40, k141_67_88, k141_67_99, k141_71_14, k141_23_6, k141_63_49, k141_67_97, k141_67_25, k141_63_221, k141_69_100, k141_67_87, k141_63_41, k141_65_14, k141_70_32, k141_56_9, k141_70_34, k141_65_143, k141_65_28, k141_53_25, k141_63_101, k141_63_96, k141_36_41, k141_3_6, k141_56_16, k141_36_35, k141_70_23, k141_51_115, k141_51_77, k141_63_161, k141_56_32, k141_56_4, k141_0_8, k141_65_84, k141_53_54, k141_36_22, k141_63_225, k141_63_226, k141_26_5, k141_65_193, k141_51_143, k141_51_144, k141_67_86, k141_51_36, k141_69_165, k141_70_31, k141_69_144, k141_69_133

Subsystem: Alternate Carbon Metabolism